Phosphatidylcholine Biosynthesis PC(20:1(11Z)/24:0) (SMP0080743, PW081759)

Organism: Bos taurus
Category: Metabolite Pathway / Metabolic
Propagated by homology from SMP0014619

Description:
Phosphatidylcholines (PC) are a class of phospholipids that incorporate a phosphocholine headgroup into a diacylglycerol backbone. They are the most abundant phospholipid in eukaryotic cell membranes and has both structural and signalling roles. In eukaryotes, there exist two phosphatidylcholine biosynthesis pathways: the Kennedy pathway and the methylation pathway. The Kennedy pathway begins with the direct phosphorylation of free choline into phosphocholine followed by conversion into CDP-choline and subsequently phosphatidylcholine. It is the major synthesis route in animals. The methylation pathway involves the 3 successive methylations of phosphatidylethanolamine to form phosphatidylcholine. The first reaction of the Kennedy pathway involves the cytosol-localized enzyme choline/ethanolamine kinase catalyzing the conversion of choline into phosphocholine. Second, choline-phosphate cytidylyltransferase, localized to the endoplasmic reticulum membrane, catalyzes the conversion of phosphocholine to CDP-choline. Last, choline/ethanolaminephosphotransferase catalyzes phosphatidylcholine biosynthesis from CDP-choline. It requires either magnesium or manganese ions as cofactors. A parallel Kennedy pathway forms phosphatidylethanolamine from ethanolamine - the only difference being a different enzyme, ethanolamine-phosphate cytidylyltransferase, catalyzing the second step. Phosphatidylethanolamine is also synthesized from phosphatidylserine in the mitochondrial membrane by phosphatidylserine decarboxylase. Phosphatidylethanolamine funnels into the methylation pathway in which phosphatidylethanolamine N-methyltransferase (PEMT) then catalyzes three sequential N-methylation steps to convert phosphatidylethanolamine to phosphatidylcholine. PEMT uses S-adenosyl-L-methionine as a methyl donor.

Proteins:
Phosphatidylethanolamine N-methyltransferase (PEMT, Q7YRH6); Phosphatidylserine decarboxylase proenzyme, mitochondrial (PISD, Q58DH2); Ethanolamine-phosphate cytidylyltransferase (PCYT2, Q5EA75); Choline kinase alpha (CHKA, F1MI39); Ethanolaminephosphotransferase 1 (SELENOI, Q17QM4)

Metabolites:
Adenosine diphosphate; Adenosine triphosphate; CDP-Choline; CDP-Ethanolamine; Carbon dioxide; Choline; Cytidine monophosphate; Cytidine triphosphate; DG(20:1(11Z)/24:0/0:0); Ethanolamine; Hydrogen Ion; O-Phosphoethanolamine; PC(20:1(11Z)/24:0); PE(20:1(11Z)/24:0); PE-NMe(20:1(11Z)/24:0); PE-NMe2(20:1(11Z)/24:0); PS(20:1(11Z)/24:0); Phosphorylcholine; Pyrophosphate; S-Adenosylhomocysteine; S-Adenosylmethionine

Steps:
1. PS(20:1(11Z)/24:0) => PE(20:1(11Z)/24:0) + Carbon dioxide; catalyst: Phosphatidylserine decarboxylase proenzyme, mitochondrial (PISD)
2. Transport: PE(20:1(11Z)/24:0) [Mitochondrial Inner Membrane] => PE(20:1(11Z)/24:0) [Mitochondrial membrane]
3. Transport: PE(20:1(11Z)/24:0) [Endoplasmic Reticulum Membrane] => PE(20:1(11Z)/24:0) [Mitochondrial membrane]
4. PE(20:1(11Z)/24:0) + S-Adenosylmethionine => S-Adenosylhomocysteine + PE-NMe(20:1(11Z)/24:0); catalyst: Phosphatidylethanolamine N-methyltransferase (PEMT)
5. PE-NMe(20:1(11Z)/24:0) + S-Adenosylmethionine => S-Adenosylhomocysteine + PE-NMe2(20:1(11Z)/24:0); catalyst: Phosphatidylethanolamine N-methyltransferase (PEMT); EC 2.1.1.71
6. PE-NMe2(20:1(11Z)/24:0) + S-Adenosylmethionine => S-Adenosylhomocysteine + PC(20:1(11Z)/24:0); catalyst: Phosphatidylethanolamine N-methyltransferase (PEMT); EC 2.1.1.71
7. Transport: PC(20:1(11Z)/24:0) [Endoplasmic Reticulum Membrane] => PC(20:1(11Z)/24:0) [Mitochondrial membrane]
8. Ethanolamine + Adenosine triphosphate => Adenosine diphosphate + Hydrogen Ion + O-Phosphoethanolamine; catalyst: Choline kinase alpha (CHKA); EC 2.7.1.82
9. Cytidine triphosphate + O-Phosphoethanolamine => CDP-Ethanolamine + Pyrophosphate; catalyst: Ethanolamine-phosphate cytidylyltransferase (PCYT2); EC 2.7.7.14
10. CDP-Ethanolamine + DG(20:1(11Z)/24:0/0:0) => Cytidine monophosphate + PE(20:1(11Z)/24:0); catalyst: Ethanolaminephosphotransferase 1 (SELENOI)
11. Choline + Adenosine triphosphate => Adenosine diphosphate + Phosphorylcholine; catalyst: Choline kinase alpha (CHKA)
12. Cytidine triphosphate + Phosphorylcholine => CDP-Choline + Pyrophosphate; catalyst: Ethanolamine-phosphate cytidylyltransferase (PCYT2); EC 2.7.7.15
13. DG(20:1(11Z)/24:0/0:0) + CDP-Choline => Cytidine monophosphate + Hydrogen Ion + PC(20:1(11Z)/24:0); catalyst: Ethanolaminephosphotransferase 1 (SELENOI)

References:
PMID 16305752, PMID 19393038, PMID 6859873